Histidine metabolism - Clostridium sp. OS1-26
KEGG pathway cloo00340
Organism: Clostridium sp. OS1-26 (Prokaryotes > Bacteria > Clostridia > Clostridium)
Genes are placed on KEGG's reference pathway by orthology. The organism may not use every step.
Only part of this genome's gene assignments is listed here.
Class: Metabolism > Amino acid metabolism

Histidine biosynthesis, PRPP => histidine (module M00026, complete in this genome)
1. 5-Phospho-alpha-D-ribose 1-diphosphate <=> 1-(5-Phospho-D-ribosyl)-ATP. 1-(5-Phospho-D-ribosyl)-ATP + Diphosphate <=> ATP + 5-Phospho-alpha-D-ribose 1-diphosphate (R01071, EC 2.4.2.17). Catalysed by ATP phosphoribosyltransferase: hisG (RCG18_00330).
2. 1-(5-Phospho-D-ribosyl)-ATP => Phosphoribosyl-AMP. 1-(5-Phospho-D-ribosyl)-ATP + H2O <=> Phosphoribosyl-AMP + Diphosphate (R04035, EC 3.6.1.31). Catalysed by phosphoribosyl-ATP pyrophosphohydrolase: hisE (RCG18_00290).
3. Phosphoribosyl-AMP => 5-(5-Phospho-D-ribosylaminoformimino)-1-(5-phosphoribosyl)-imidazole-4-carboxamide. Phosphoribosyl-AMP + H2O <=> 5-(5-Phospho-D-ribosylaminoformimino)-1-(5-phosphoribosyl)-imidazole-4-carboxamide (R04037, EC 3.5.4.19). Catalysed by phosphoribosyl-AMP cyclohydrolase: hisI (RCG18_00295).
4. 5-(5-Phospho-D-ribosylaminoformimino)-1-(5-phosphoribosyl)-imidazole-4-carboxamide => N-(5'-Phospho-D-1'-ribulosylformimino)-5-amino-1-(5''-phospho-D-ribosyl)-4-imidazolecarboxamide. Reaction R04640.
5. N-(5'-Phospho-D-1'-ribulosylformimino)-5-amino-1-(5''-phospho-D-ribosyl)-4-imidazolecarboxamide => D-erythro-1-(Imidazol-4-yl)glycerol 3-phosphate. N-(5'-Phospho-D-1'-ribulosylformimino)-5-amino-1-(5''-phospho-D-ribosyl)-4-imidazolecarboxamide + L-Glutamine <=> D-erythro-1-(Imidazol-4-yl)glycerol 3-phosphate + 1-(5'-Phosphoribosyl)-5-amino-4-imidazolecarboxamide + L-Glutamate (R04558, EC 4.3.2.10). Catalysed by imidazole glycerol-phosphate synthase subunit HisF: hisF (RCG18_00300); imidazole glycerol-phosphate synthase subunit HisH: hisH (RCG18_00315).
6. D-erythro-1-(Imidazol-4-yl)glycerol 3-phosphate => 3-(Imidazol-4-yl)-2-oxopropyl phosphate. Reaction R03457.
7. 3-(Imidazol-4-yl)-2-oxopropyl phosphate <=> L-Histidinol phosphate. L-Histidinol phosphate + 2-Oxoglutarate <=> 3-(Imidazol-4-yl)-2-oxopropyl phosphate + L-Glutamate (R03243, EC 2.6.1.9). Catalysed by histidinol-phosphate aminotransferase: hisC (RCG18_00305), hisC (RCG18_26355).
8. L-Histidinol phosphate => L-Histidinol. L-Histidinol phosphate + H2O <=> L-Histidinol + Orthophosphate (R03013, EC 3.1.3.15). Catalysed by histidinol-phosphatase (PHP family): RCG18_16955.
9. L-Histidinol => L-Histidinal. L-Histidinol + NAD+ <=> L-Histidinal + NADH + H+ (R03012, EC 1.1.1.23). Catalysed by histidinol dehydrogenase: hisD (RCG18_00325).
10. L-Histidinal => L-Histidine. L-Histidinal + H2O + NAD+ <=> L-Histidine + NADH + H+ (R01163, EC 1.1.1.23). Catalysed by histidinol dehydrogenase: hisD.

Histidine degradation, histidine => N-formiminoglutamate => glutamate (module M00045, complete in this genome)
1. L-Histidine => Urocanate. L-Histidine <=> Urocanate + Ammonia (R01168, EC 4.3.1.3). Catalysed by histidine ammonia-lyase: hutH (RCG18_12865), hutH (RCG18_26295).
2. Urocanate => 4-Imidazolone-5-propanoate. Reaction R02914.
3. 4-Imidazolone-5-propanoate => N-Formimino-L-glutamate. 4-Imidazolone-5-propanoate + H2O <=> N-Formimino-L-glutamate (R02288, EC 3.5.2.7). Catalysed by imidazolonepropionase: hutI (RCG18_12870), hutI (RCG18_26305).
4. N-Formimino-L-glutamate => N-Formyl-L-glutamate. Reaction R02286.
5. N-Formyl-L-glutamate => L-Glutamate. Reaction R00525.
  Alternative to steps 4-5: N-Formimino-L-glutamate => L-Glutamate. N-Formimino-L-glutamate + H2O <=> L-Glutamate + Formamide (R02285, EC 3.5.3.8). Catalysed by formiminoglutamase: hutG (RCG18_26280). Alternatively: 5-Formiminotetrahydrofolate + L-Glutamate <=> Tetrahydrofolate + N-Formimino-L-glutamate (R02287, EC 2.1.2.5). Catalysed by glutamate formiminotransferase / 5-formyltetrahydrofolate cyclo-ligase: ftcD (RCG18_12880), ftcD (RCG18_26315).

Modules complete in this genome
  Histidine biosynthesis, PRPP => histidine (M00026)
  Histidine degradation, histidine => N-formiminoglutamate => glutamate (M00045)
